AGORA2 Enterobacter cloacae subsp cloacae ATCC 13047: Propanoate metabolism
Organism: Enterobacter cloacae subsp cloacae ATCC 13047
14 reactions and 24 genes.

1. 2-Hydroxybutyrate:NAD+ Oxidoreductase (2HBO), EC 1.1.1.27
   2-Hydroxybutyrate + Nicotinamide adenine dinucleotide ⇌ 2-Oxobutanoate + proton + Nicotinamide adenine dinucleotide - reduced  (cytosol)
   Genes: ECL_00160 or YP_003610677.1
   Rhea 36374; KEGG R01000; MetaNetX MNXR94796

2. 2-Oxobutanoate formate lyase (OBTFL), EC 2.3.1.54
   2-Oxobutanoate + Coenzyme A → Formate + Propanoyl-CoA  (cytosol)
   Genes: (ECL_04508 or ECL_02750 or ECL_03915 or ECL_02896) or ECL_04508
   MetaNetX MNXR3938

3. 2-Methylcitrate Synthase (MCITS), EC 2.3.3.5
   Water + Oxaloacetate + Propanoyl-CoA → 2-methylcitrate(3-) + Coenzyme A + proton  (cytosol)
   Genes: ECL_00266 or YP_003610782.1
   Rhea 23783; KEGG R00931; MetaNetX MNXR101417

4. Propanoyl-CoA:acetyl-CoA C-acyltransferase (PPCOACAT)
   choloyl-CoA(4-) + Propanoyl-CoA ⇌ 3alpha,7alpha,12alpha-trihydroxy-24-oxo-5beta-cholestan-26-oyl-CoA(4-) + Coenzyme A  (cytosol)
   Genes: ECL_03693

5. Phosphate acetyltransferase (PTA2), EC 2.3.1.8
   hydrogenphosphate + Propanoyl-CoA → Coenzyme A + Propanoyl phosphate  (cytosol)
   Genes: ECL_03641 or YP_003614124.1
   MetaNetX MNXR4501

6. Propionate kinase (PPAKr), EC 2.7.2.1
   ADP + Propanoyl phosphate ⇌ ATP + Propionate  (cytosol)
   Genes: (ECL_03640 or ECL_04509 or YP_003614123.1) or ECL_04509 or ECL_04509
   MetaNetX MNXR4375

7. Acetate Coenzyme A Ligase (ADP-Forming) (ACCOAL), EC 6.2.1.13
   ATP + Coenzyme A + Propionate → ADP + hydrogenphosphate + Propanoyl-CoA  (cytosol)
   Genes: unknown gene and ECL_00330
   MetaNetX MNXR95221

8. S 2 Methyl 3 oxopropanoyl CoA pyruvate carboxyltransferase (PYRCT)
   (S)-methylmalonyl-CoA(5-) + Pyruvate ⇌ Oxaloacetate + Propanoyl-CoA  (cytosol)
   Genes: ECL_00665
   MetaNetX MNXR84576

9. Malonyl CoA pyruvate carboxytransferase (MALCOAPYRCT)
   Malonyl-CoA + Pyruvate ⇌ Acetyl-CoA + Oxaloacetate  (cytosol)
   Genes: ECL_00665
   MetaNetX MNXR14578

10. 3-Hydroxypropionate Dehydrogenase (3HPPD), EC 1.1.1.59
   3-hydroxypropionate + Nicotinamide adenine dinucleotide ⇌ proton + 3-oxopropanoate + Nicotinamide adenine dinucleotide - reduced  (cytosol)
   Genes: ECL_02171
   MetaNetX MNXR161

11. 3-Oxopropanoate:NADP+ oxidoreductase (decarboxylating, CoA-acetylating) (MMSAD5)
   Coenzyme A + 3-oxopropanoate + Nicotinamide adenine dinucleotide phosphate ⇌ proton + Malonyl-CoA + Nicotinamide adenine dinucleotide phosphate - reduced  (cytosol)
   Genes: YP_003614151.1 or ECL_02168 or ECL_04795
   MetaNetX MNXR8994

12. Acetoacetyl Coenzyme A:Acetate Coa-Transferase (AACOAT), EC 6.2.1.16
   Acetoacetate + ATP + Coenzyme A → Acetoacetyl-CoA + AMP + Diphosphate  (cytosol)
   Genes: unknown gene and (YP_003612007.1 or ECL_01498)
   Rhea 16120; KEGG R01357; MetaNetX MNXR95136

13. 2-Methylisocitrate Dehydratase (MICITDr), EC 4.2.1.99
   (Z)-but-2-ene-1,2,3-tricarboxylate + Water ⇌ (2S,3R)-3-hydroxybutane-1,2,3-tricarboxylate  (cytosol)
   Genes: ECL_01743
   MetaNetX MNXR3548

14. methylmalonyl-CoA epimerase (MME), EC 5.1.99.1
   (R)-methylmalonyl-CoA(5-) ⇌ (S)-methylmalonyl-CoA(5-)  (cytosol)
   Genes: ECL_02662
   MetaNetX MNXR83385